Valine, leucine and isoleucine biosynthesis in Desulforamulus reducens
Subsystem of 59610.0 (lanl/friendlyNets), a genome-scale metabolic model of Desulforamulus reducens. It holds 10 reactions and 12 genes.
The model file names no subsystems; reactions are grouped by the subsystem or pathway that their identifiers have in BiGG, VMH, KEGG or MetaCyc, so a group may be only a fragment of its pathway.

- H2O + Acetyl-CoA + 3-Methyl-2-oxobutanoate → 2-Isopropylmalate + CoA + H+ in the cytosol. acetyl-CoA:3-methyl-2-oxobutanoate C-acetyltransferase (thioester-hydrolysing, carboxymethyl-forming) (EC 2.3.3.13, 4.1.3.12), encoded by ABO50358.1 or ABO48834.1.
- 2-Isopropylmalate ⇌ H2O + 2-Isopropylmaleate in the cytosol. 2-Isopropylmalate hydro-lyase (EC 4.2.1.33), encoded by ABO48836.1 or (ABO48836.1 and ABO48835.1) or ABO48835.1.
- 3-Isopropylmalate ⇌ 2-Isopropylmaleate + H2O in the cytosol. 3-Isopropylmalate hydro-lyase (EC 4.2.1.33), encoded by ABO48836.1 or (ABO48836.1 and ABO48835.1) or ABO48835.1.
- NAD + 3-Isopropylmalate ⇌ 2-isopropyl-3-oxosuccinate + NADH + H+ in the cytosol. 3-Isopropylmalate:NAD+ oxidoreductase (EC 1.1.1.85), encoded by ABO48837.1.
- H+ + 2-isopropyl-3-oxosuccinate → CO2 + 4MOP in the cytosol. 2-Oxo-4-methyl-3-carboxypentanoate decarboxylation, no gene assigned.
- 2,3-Dihydroxy-3-methylvalerate → H2O + 3MOP in the cytosol. (R)-2,3-Dihydroxy-3-methylpentanoate hydro-lyase (EC 4.2.1.9), encoded by ABO48829.1.
- NADH + CO2 + 2-Oxobutyrate ⇌ D-erythro-3-Methylmalate + NAD in the cytosol. (2R,3S)-3-methylmalate:NAD+ oxidoreductase (EC 1.1.1.85), encoded by ABO48837.1.
- NADP + 2,3-Dihydroxy-isovalerate ⇌ 2-Oxo-3-hydroxyisovalerate + NADPH + H+ in the cytosol. (R)-2,3-Dihydroxy-3-methylbutanoate:NADP+ oxidoreductase (isomerizing) (EC 1.1.1.86), encoded by ABO48832.1.
- H2O + Pyruvate + Acetyl-CoA → D-Citramalate + CoA + H+ in the cytosol. rxn05109 (EC 2.3.1.182), encoded by ABO48838.1.
- Pyruvate + H+ + 2-Oxobutyrate → 2-Aceto-2-hydroxybutanoate + CO2 in the cytosol. pyruvate:2-oxobutanoate acetaldehydetransferase (decarboxylating) (EC 2.2.1.6), encoded by ABO48833.1 or ABO48830.1 or ABO51400.1 or ABO48831.1.